One subsystem of filtered-Reactions.tbl (DriesClose/Validation-PaRMMoSaHN), a genome-scale metabolic model of an organism or community that the file does not name: 3 reactions and 1 gene.

- S-Adenosyl-L-methionine + Caffeoyl-CoA <-> H+ + S-Adenosyl-homocysteine + Feruloyl-CoA in the cytosol. S-Adenosyl-L-methionine:caffeoyl-CoA 3-O-methyltransferase (EC 2.1.1.104), encoded by KDHFCO_09870.
- S-Adenosyl-L-methionine + 5-Hydroxyferuloyl-CoA <-> 2 H+ + S-Adenosyl-homocysteine + Sinapoyl-CoA in the cytosol. S-adenosyl-L-methionine:caffeoyl-CoA 3-O-methyltransferase (EC 2.1.1.104), encoded by KDHFCO_09870.
- ATP + CoA + Ferulate -> PPi + H+ + AMP + Feruloyl-CoA in the cytosol. Ferulate:CoA ligase (AMP-forming) (EC 6.2.1.34), no gene assigned.

Subsystem: curcuminoid biosynthesis